One subsystem of ecMouseGEM (ecModels, model), a genome-scale metabolic model of an organism that the file does not name: 1507 reactions and 71 genes (part 2 of 9).

- Adipoyl Carnitine [cytosol] -> Adipoyl Carnitine [peroxisome]. Transport of Adipoyl Carnitine into Cytosol (reversible), encoded by Slc25a20.
- Adipoyl Carnitine [peroxisome] -> Adipoyl Carnitine [cytosol]. Transport of Adipoyl Carnitine into Cytosol, encoded by Slc25a20.
- CoA + Adipoyl Carnitine -> pmet_MA-R04745_REV in the cytosol. Production of Adipoylcarnitine (reversible) (arm), encoded by Cpt1a or Cpt1b or Cpt1c.
- 2.8461e-06 prot_P97742 + pmet_MA-R04745_REV -> L-carnitine + Adipoyl Coenzyme A in the cytosol. Production of Adipoylcarnitine (reversible) (No1), encoded by Cpt1a.
- L-carnitine + Octenoyl Coenzyme A -> pmet_MA-R04749 in the cytosol. Production of Ocetenoylcarnitine (arm), encoded by Cpt1a or Cpt1b or Cpt1c.
- 2.8461e-06 prot_P97742 + pmet_MA-R04749 -> CoA + Octenoyl Carnitine in the cytosol. Production of Ocetenoylcarnitine (No1), encoded by Cpt1a.
- Octenoyl Carnitine [cytosol] -> Octenoyl Carnitine [extracellular]. Transport of Octenoyl Carnitine into the Extra Cellular Space, no gene assigned.
- CoA + Octenoyl Carnitine -> pmet_MA-R04749_REV in the cytosol. Production of Ocetenoylcarnitine (reversible) (arm), encoded by Cpt1a or Cpt1b or Cpt1c.
- 2.8461e-06 prot_P97742 + pmet_MA-R04749_REV -> L-carnitine + Octenoyl Coenzyme A in the cytosol. Production of Ocetenoylcarnitine (reversible) (No1), encoded by Cpt1a.
- L-carnitine + Suberyl Coenzyme A -> pmet_MA-R04759 in the cytosol. Production of Suberylcarnitine (arm), encoded by Cpt1a or Cpt1b or Cpt1c.
- 2.8461e-06 prot_P97742 + pmet_MA-R04759 -> CoA + Suberyl Carnitine in the cytosol. Production of Suberylcarnitine (No1), encoded by Cpt1a.
- Suberyl Carnitine [cytosol] -> Suberyl Carnitine [extracellular]. Transport of Suberyl Carnitine into the Extra Cellular Space, no gene assigned.
- Suberyl Carnitine [cytosol] -> Suberyl Carnitine [peroxisome]. Transport of Suberyl Carnitine into Cytosol (reversible), encoded by Slc25a20.
- Suberyl Carnitine [peroxisome] -> Suberyl Carnitine [cytosol]. Transport of Suberyl Carnitine into Cytosol, encoded by Slc25a20.
- CoA + Suberyl Carnitine -> pmet_MA-R04759_REV in the cytosol. Production of Suberylcarnitine (reversible) (arm), encoded by Cpt1a or Cpt1b or Cpt1c.
- 2.8461e-06 prot_P97742 + pmet_MA-R04759_REV -> L-carnitine + Suberyl Coenzyme A in the cytosol. Production of Suberylcarnitine (reversible) (No1), encoded by Cpt1a.
- L-carnitine + malonyl-CoA -> pmet_MA-R05434 in the cytosol. Malonylcoa->Malonylcarnitine (arm), encoded by Cpt1a or Cpt1b or Cpt1c.
- 0.00010288 prot_P97742 + pmet_MA-R05434 -> CoA + Malonyl Carnitine in the cytosol. Malonylcoa->Malonylcarnitine (No1), encoded by Cpt1a.
- Malonyl Carnitine [cytosol] -> Malonyl Carnitine [extracellular]. Transport of Malonyl Carnitine into Extra Cellular Space, no gene assigned.
- CoA + Malonyl Carnitine -> pmet_MA-R05434_REV in the cytosol. Malonylcoa->Malonylcarnitine (reversible) (arm), encoded by Cpt1a or Cpt1b or Cpt1c.
- 2.8461e-06 prot_P97742 + pmet_MA-R05434_REV -> L-carnitine + malonyl-CoA in the cytosol. Malonylcoa->Malonylcarnitine (reversible) (No1), encoded by Cpt1a.
- L-carnitine + succinyl-CoA -> pmet_MA-R05456 in the cytosol. Succ->C4Dcc (arm), encoded by Cpt1a or Cpt1b or Cpt1c.
- 0.00042215 prot_P97742 + pmet_MA-R05456 -> CoA + Succinyl Carnitine in the cytosol. Succ->C4Dcc (No1), encoded by Cpt1a.
- Succinyl Carnitine [cytosol] -> Succinyl Carnitine [extracellular]. Transport of Succinyl Carnitine into the Extra Cellular Space, no gene assigned.
- Succinyl Carnitine [cytosol] -> Succinyl Carnitine [peroxisome]. Transport of Succinyl Carnitine into Cytosol (reversible), encoded by Slc25a20.
- Succinyl Carnitine [peroxisome] -> Succinyl Carnitine [cytosol]. Transport of Succinyl Carnitine into Cytosol, encoded by Slc25a20.
- CoA + Succinyl Carnitine -> pmet_MA-R05456_REV in the cytosol. Succ->C4Dcc (reversible) (arm), encoded by Cpt1a or Cpt1b or Cpt1c.
- 2.8461e-06 prot_P97742 + pmet_MA-R05456_REV -> L-carnitine + succinyl-CoA in the cytosol. Succ->C4Dcc (reversible) (No1), encoded by Cpt1a.
- H+ + L-carnitine + glutaryl-CoA -> pmet_MA-R05991 in the cytosol. Production of Glutaryl Carnitine (arm), encoded by Cpt1a or Cpt1b or Cpt1c.
- 0.0023742 prot_P97742 + pmet_MA-R05991 -> CoA + Glutaryl Carnitine in the cytosol. Production of Glutaryl Carnitine (No1), encoded by Cpt1a.
- Glutaryl Carnitine [cytosol] -> Glutaryl Carnitine [extracellular]. Transport of Glutaryl Carnitine into the Extra Cellular Fluid, no gene assigned.
- CoA + Glutaryl Carnitine -> pmet_MA-R05991_REV in the cytosol. Production of Glutaryl Carnitine (reversible) (arm), encoded by Cpt1a or Cpt1b or Cpt1c.
- 2.8461e-06 prot_P97742 + pmet_MA-R05991_REV -> H+ + L-carnitine + glutaryl-CoA in the cytosol. Production of Glutaryl Carnitine (reversible) (No1), encoded by Cpt1a.
- glutaryl-CoA [cytosol] -> glutaryl-CoA [mitochondria]. Transport of Glutaryl Coenzyme A from Mitochondria into Cytosol (reversible), encoded by Dbi.
- glutaryl-CoA [mitochondria] -> glutaryl-CoA [cytosol]. Transport of Glutaryl Coenzyme A from Mitochondria into Cytosol, encoded by Dbi.
- L-carnitine + 11-Octadecenoyl Coenzyme A -> pmet_MA-R06598 in the cytosol. Transport of 11-Octadecenoyl Carnitine into the Mitochondrial Matrix (arm), encoded by Cpt1a or Cpt1b or Cpt1c.
- 2.8461e-06 prot_P97742 + pmet_MA-R06598 -> CoA + 11-Octadecenoyl Carnitine in the cytosol. Transport of 11-Octadecenoyl Carnitine into the Mitochondrial Matrix (No1), encoded by Cpt1a.
- 11-Octadecenoyl Carnitine [cytosol] -> 11-Octadecenoyl Carnitine [mitochondria]. Transport of 11-Octadecenoyl Carnitine into the Mitochondrial Matrix, encoded by Slc25a20.
- 11-Octadecenoyl Carnitine [mitochondria] -> 11-Octadecenoyl Carnitine [cytosol]. Transport of 11-Octadecenoyl Carnitine into the Mitochondrial Matrix (reversible), encoded by Slc25a20.
- CoA + 11-Octadecenoyl Carnitine -> pmet_MA-R06598_REV in the cytosol. Transport of 11-Octadecenoyl Carnitine into the Mitochondrial Matrix (reversible) (arm), encoded by Cpt1a or Cpt1b or Cpt1c.
- 2.8461e-06 prot_P97742 + pmet_MA-R06598_REV -> L-carnitine + 11-Octadecenoyl Coenzyme A in the cytosol. Transport of 11-Octadecenoyl Carnitine into the Mitochondrial Matrix (reversible) (No1), encoded by Cpt1a.
- L-carnitine + Octadecenoyl Coenzyme A -> pmet_MA-R06696 in the cytosol. Transport of Octadecenoyl Coenzyme A into Mitochondrial Matrix (arm), encoded by Cpt1a or Cpt1b or Cpt1c.
- 2.8461e-06 prot_P97742 + pmet_MA-R06696 -> CoA + Octadecenoyl Carnitine (Hypothetical, Position Of Double Bond Unknown) in the cytosol. Transport of Octadecenoyl Coenzyme A into Mitochondrial Matrix (No1), encoded by Cpt1a.
- Octadecenoyl Carnitine (Hypothetical, Position Of Double Bond Unknown) [cytosol] -> Octadecenoyl Carnitine (Hypothetical, Position Of Double Bond Unknown) [mitochondria]. Transport of Octadecenoyl Coenzyme A into Mitochondrial Matrix, encoded by Slc25a20.
- Octadecenoyl Carnitine (Hypothetical, Position Of Double Bond Unknown) [mitochondria] -> Octadecenoyl Carnitine (Hypothetical, Position Of Double Bond Unknown) [cytosol]. Transport of Octadecenoyl Coenzyme A into Mitochondrial Matrix (reversible), encoded by Slc25a20.
- CoA + Octadecenoyl Carnitine (Hypothetical, Position Of Double Bond Unknown) -> pmet_MA-R06696_REV in the cytosol. Transport of Octadecenoyl Coenzyme A into Mitochondrial Matrix (reversible) (arm), encoded by Cpt1a or Cpt1b or Cpt1c.
- 2.8461e-06 prot_P97742 + pmet_MA-R06696_REV -> L-carnitine + Octadecenoyl Coenzyme A in the cytosol. Transport of Octadecenoyl Coenzyme A into Mitochondrial Matrix (reversible) (No1), encoded by Cpt1a.
- 2.8461e-06 prot_Q924X2 + pmet_MA-R06696_REV -> L-carnitine + Octadecenoyl Coenzyme A in the cytosol. Transport of Octadecenoyl Coenzyme A into Mitochondrial Matrix (reversible) (No2), encoded by Cpt1b.
- 2.8461e-06 prot_Q8BGD5 + pmet_MA-R06696_REV -> L-carnitine + Octadecenoyl Coenzyme A in the cytosol. Transport of Octadecenoyl Coenzyme A into Mitochondrial Matrix (reversible) (No3), encoded by Cpt1c.
- CoA [mitochondria] + Octadecenoyl Carnitine (Hypothetical, Position Of Double Bond Unknown) [mitochondria] + 2.8461e-06 prot_P52825 [cytosol] -> L-carnitine [mitochondria] + Octadecenoyl Coenzyme A [mitochondria]. Transport of Octadecenoyl Coenzyme A into Mitochondrial Matrix (No1), encoded by Cpt2.
- (2E)-hexadecenoyl-CoA [mitochondria] + L-carnitine [mitochondria] + 2.8461e-06 prot_P52825 [cytosol] -> CoA [mitochondria] + hexadecenoylcarnitine(9) [mitochondria]. C161 Transport into the Mitochondria (reversible) (No1), encoded by Cpt2.
- CoA [mitochondria] + hexadecenoylcarnitine(9) [mitochondria] + 2.8461e-06 prot_P52825 [cytosol] -> (2E)-hexadecenoyl-CoA [mitochondria] + L-carnitine [mitochondria]. C161 Transport into the Mitochondria (No1), encoded by Cpt2.
- (2E)-hexadecenoyl-CoA + 4 CoA + 3 FAD + 4 H2O + 4 NAD+ -> pmet_MA-R00764 in the mitochondria. Beta Oxidation Fatty Acid (arm), encoded by Acadm or Acads.
- 7.7809e-06 prot_P45952 [cytosol] + pmet_MA-R00764 [mitochondria] -> 4 acetyl-CoA [mitochondria] + 3 FADH2 [mitochondria] + 4 H+ [mitochondria] + 4 NADH [mitochondria] + octanoyl-CoA [mitochondria]. Beta Oxidation Fatty Acid (No1), encoded by Acadm.
- acetyl-CoA + Cis-6-Dodecenoyl Coenzyme A -> pmet_MA-R03381_REV in the mitochondria. Acetyl Coenzyme A C-Acyltransferase (reversible) (arm), encoded by Acaa2 or Hadha or Hadhb.
- 2.8461e-06 prot_Q8BWT1 [cytosol] + pmet_MA-R03381_REV [mitochondria] -> CoA [mitochondria] + 3-Oxo-Cis-8-Tetradecenoyl Coenzyme A [mitochondria]. Acetyl Coenzyme A C-Acyltransferase (reversible) (No1), encoded by Acaa2.
- CoA + 3-Oxo-Cis-8-Tetradecenoyl Coenzyme A -> pmet_MA-R03381 in the mitochondria. Acetyl Coenzyme A C-Acyltransferase (arm), encoded by Acaa2 or Hadha or Hadhb.
- 6.1728e-07 prot_Q8BWT1 [cytosol] + pmet_MA-R03381 [mitochondria] -> acetyl-CoA [mitochondria] + Cis-6-Dodecenoyl Coenzyme A [mitochondria]. Acetyl Coenzyme A C-Acyltransferase (No1), encoded by Acaa2.
- O2 [mitochondria] + Cis-6-Dodecenoyl Coenzyme A [mitochondria] + 8.0051e-05 prot_Q9R0H0 [cytosol] -> H2O2 [mitochondria] + trans,cis-lauro-2,6-dienoyl-CoA [mitochondria]. Acyl Coenzyme A Oxidase (No1), encoded by Acox1.
- 4.9017e-08 prot_Q8BMS1 [cytosol] + pmet_MA-R03381 [mitochondria] -> acetyl-CoA [mitochondria] + Cis-6-Dodecenoyl Coenzyme A [mitochondria]. Acetyl Coenzyme A C-Acyltransferase (No2), encoded by Hadha.
- 1.8769e-05 prot_Q99JY0 [cytosol] + pmet_MA-R03381 [mitochondria] -> acetyl-CoA [mitochondria] + Cis-6-Dodecenoyl Coenzyme A [mitochondria]. Acetyl Coenzyme A C-Acyltransferase (No3), encoded by Hadhb.
- H+ + NADH + 3-Oxo-Cis-8-Tetradecenoyl Coenzyme A -> pmet_MA-R03380_REV in the mitochondria. 3-Hydroxyacyl Coenzyme A Dehydrogenase (reversible) (arm), encoded by Ehhadh or Hadh or Hsd17b10 or Hsd17b4.
- 5.4466e-07 prot_Q9DBM2 [cytosol] + pmet_MA-R03380_REV [mitochondria] -> NAD+ [mitochondria] + (3S)-3-Hydroxy-Cis-8-Tetradecenoyl Coenzyme A [mitochondria]. 3-Hydroxyacyl Coenzyme A Dehydrogenase (reversible) (No1), encoded by Ehhadh.
- NAD+ + (3S)-3-Hydroxy-Cis-8-Tetradecenoyl Coenzyme A -> pmet_MA-R03380 in the mitochondria. 3-Hydroxyacyl Coenzyme A Dehydrogenase (arm), encoded by Ehhadh or Hadh or Hsd17b10 or Hsd17b4.
- 1.5288e-07 prot_Q9DBM2 [cytosol] + pmet_MA-R03380 [mitochondria] -> H+ [mitochondria] + NADH [mitochondria] + 3-Oxo-Cis-8-Tetradecenoyl Coenzyme A [mitochondria]. 3-Hydroxyacyl Coenzyme A Dehydrogenase (No1), encoded by Ehhadh.
- 1.5288e-07 prot_Q61425 [cytosol] + pmet_MA-R03380 [mitochondria] -> H+ [mitochondria] + NADH [mitochondria] + 3-Oxo-Cis-8-Tetradecenoyl Coenzyme A [mitochondria]. 3-Hydroxyacyl Coenzyme A Dehydrogenase (No2), encoded by Hadh.
- 1.5288e-07 prot_O08756 [cytosol] + pmet_MA-R03380 [mitochondria] -> H+ [mitochondria] + NADH [mitochondria] + 3-Oxo-Cis-8-Tetradecenoyl Coenzyme A [mitochondria]. 3-Hydroxyacyl Coenzyme A Dehydrogenase (No3), encoded by Hsd17b10.
- 1.4172e-06 prot_P51660 [cytosol] + pmet_MA-R03380 [mitochondria] -> H+ [mitochondria] + NADH [mitochondria] + 3-Oxo-Cis-8-Tetradecenoyl Coenzyme A [mitochondria]. 3-Hydroxyacyl Coenzyme A Dehydrogenase (No4), encoded by Hsd17b4.
- (3S)-3-Hydroxy-Cis-8-Tetradecenoyl Coenzyme A -> pmet_MA-R03379_REV in the mitochondria. Enoyl Coenzyme A Hydratase (reversible) (arm), encoded by Echs1 or Ehhadh or Hadha or Hadhb.
- 4.9017e-08 prot_Q8BH95 [cytosol] + pmet_MA-R03379_REV [mitochondria] -> H2O [mitochondria] + Trans-2-Cis-8-Tetradecadienoyl Coenzyme A [mitochondria]. Enoyl Coenzyme A Hydratase (reversible) (No1), encoded by Echs1.
- Trans-2-Cis-8-Tetradecadienoyl Coenzyme A -> pmet_MA-R03378 in the mitochondria. Dodecenoyl Coenzyme A Isomerase (arm), encoded by Eci1 or Eci2 or Ehhadh.
- 5.144e-07 prot_P42125 [cytosol] + pmet_MA-R03378 [mitochondria] -> Trans-3-Cis-8-Tetradecadienoyl Coenzyme A [mitochondria]. Dodecenoyl Coenzyme A Isomerase (No1), encoded by Eci1.
- NADP+ [mitochondria] + Trans-3-Cis-8-Tetradecadienoyl Coenzyme A [mitochondria] + 0.0011111 prot_Q9CQ62 [cytosol] -> H+ [mitochondria] + NADPH [mitochondria] + Trans-2-Cis,Cis-4,8-Tetradecatrienoyl Coenzyme A [mitochondria]. 2,4-Dienoyl Coenzyme A Reductase (NADPH) (reversible) (No1), encoded by Decr1.
- H+ [mitochondria] + NADPH [mitochondria] + Trans-2-Cis,Cis-4,8-Tetradecatrienoyl Coenzyme A [mitochondria] + 0.0017361 prot_Q9CQ62 [cytosol] -> NADP+ [mitochondria] + Trans-3-Cis-8-Tetradecadienoyl Coenzyme A [mitochondria]. 2,4-Dienoyl Coenzyme A Reductase (NADPH) (No1), encoded by Decr1.
- Trans-3-Cis-8-Tetradecadienoyl Coenzyme A -> pmet_MA-R03378_REV in the mitochondria. Dodecenoyl Coenzyme A Isomerase (reversible) (arm), encoded by Eci1 or Eci2 or Ehhadh.
- 5.144e-07 prot_P42125 [cytosol] + pmet_MA-R03378_REV [mitochondria] -> Trans-2-Cis-8-Tetradecadienoyl Coenzyme A [mitochondria]. Dodecenoyl Coenzyme A Isomerase (reversible) (No1), encoded by Eci1.
- H2O + Trans-2-Cis-8-Tetradecadienoyl Coenzyme A -> pmet_MA-R03379 in the mitochondria. Enoyl Coenzyme A Hydratase (arm), encoded by Echs1 or Ehhadh or Hadha or Hadhb.
- 4.9017e-08 prot_Q8BH95 [cytosol] + pmet_MA-R03379 [mitochondria] -> (3S)-3-Hydroxy-Cis-8-Tetradecenoyl Coenzyme A [mitochondria]. Enoyl Coenzyme A Hydratase (No1), encoded by Echs1.
- 4.9017e-08 prot_Q9DBM2 [cytosol] + pmet_MA-R03379 [mitochondria] -> (3S)-3-Hydroxy-Cis-8-Tetradecenoyl Coenzyme A [mitochondria]. Enoyl Coenzyme A Hydratase (No2), encoded by Ehhadh.
- 4.9017e-08 prot_Q8BMS1 [cytosol] + pmet_MA-R03379 [mitochondria] -> (3S)-3-Hydroxy-Cis-8-Tetradecenoyl Coenzyme A [mitochondria]. Enoyl Coenzyme A Hydratase (No3), encoded by Hadha.
- 1.8769e-05 prot_Q99JY0 [cytosol] + pmet_MA-R03379 [mitochondria] -> (3S)-3-Hydroxy-Cis-8-Tetradecenoyl Coenzyme A [mitochondria]. Enoyl Coenzyme A Hydratase (No4), encoded by Hadhb.
- 5.144e-07 prot_Q9WUR2 [cytosol] + pmet_MA-R03378_REV [mitochondria] -> Trans-2-Cis-8-Tetradecadienoyl Coenzyme A [mitochondria]. Dodecenoyl Coenzyme A Isomerase (reversible) (No2), encoded by Eci2.
- 4.9017e-08 prot_Q9DBM2 [cytosol] + pmet_MA-R03378_REV [mitochondria] -> Trans-2-Cis-8-Tetradecadienoyl Coenzyme A [mitochondria]. Dodecenoyl Coenzyme A Isomerase (reversible) (No3), encoded by Ehhadh.
- Trans-2-Cis,Cis-4,8-Tetradecatrienoyl Coenzyme A [mitochondria] + 5.6805e-08 prot_O35459 [cytosol] -> (3E,5Z,8Z)-Tetradecatrienoyl Coenzyme A [mitochondria]. RE3000M (reversible) (No1), encoded by Ech1.
- (3E,5Z,8Z)-Tetradecatrienoyl Coenzyme A [mitochondria] + 5.6805e-08 prot_O35459 [cytosol] -> Trans-2-Cis,Cis-4,8-Tetradecatrienoyl Coenzyme A [mitochondria]. RE3000M (No1), encoded by Ech1.
- (3E,5Z,8Z)-Tetradecatrienoyl Coenzyme A -> pmet_MA-R03374_REV in the mitochondria. Dodecenoyl Coenzyme A Isomerase (reversible) (arm), encoded by Eci1 or Eci2 or Ehhadh.
- 5.144e-07 prot_P42125 [cytosol] + pmet_MA-R03374_REV [mitochondria] -> trans-2-cis,cis-5,8-tetradecatrienoyl-CoA [mitochondria]. Dodecenoyl Coenzyme A Isomerase (reversible) (No1), encoded by Eci1.
- trans-2-cis,cis-5,8-tetradecatrienoyl-CoA -> pmet_MA-R03374 in the mitochondria. Dodecenoyl Coenzyme A Isomerase (arm), encoded by Eci1 or Eci2 or Ehhadh.
- 5.144e-07 prot_P42125 [cytosol] + pmet_MA-R03374 [mitochondria] -> (3E,5Z,8Z)-Tetradecatrienoyl Coenzyme A [mitochondria]. Dodecenoyl Coenzyme A Isomerase (No1), encoded by Eci1.
- 5.144e-07 prot_Q9WUR2 [cytosol] + pmet_MA-R03374 [mitochondria] -> (3E,5Z,8Z)-Tetradecatrienoyl Coenzyme A [mitochondria]. Dodecenoyl Coenzyme A Isomerase (No2), encoded by Eci2.
- 4.9017e-08 prot_Q9DBM2 [cytosol] + pmet_MA-R03374 [mitochondria] -> (3E,5Z,8Z)-Tetradecatrienoyl Coenzyme A [mitochondria]. Dodecenoyl Coenzyme A Isomerase (No3), encoded by Ehhadh.
- 5.144e-07 prot_Q9WUR2 [cytosol] + pmet_MA-R03374_REV [mitochondria] -> trans-2-cis,cis-5,8-tetradecatrienoyl-CoA [mitochondria]. Dodecenoyl Coenzyme A Isomerase (reversible) (No2), encoded by Eci2.
- 4.9017e-08 prot_Q9DBM2 [cytosol] + pmet_MA-R03374_REV [mitochondria] -> trans-2-cis,cis-5,8-tetradecatrienoyl-CoA [mitochondria]. Dodecenoyl Coenzyme A Isomerase (reversible) (No3), encoded by Ehhadh.
- 5.144e-07 prot_Q9WUR2 [cytosol] + pmet_MA-R03378 [mitochondria] -> Trans-3-Cis-8-Tetradecadienoyl Coenzyme A [mitochondria]. Dodecenoyl Coenzyme A Isomerase (No2), encoded by Eci2.
- 4.9017e-08 prot_Q9DBM2 [cytosol] + pmet_MA-R03378 [mitochondria] -> Trans-3-Cis-8-Tetradecadienoyl Coenzyme A [mitochondria]. Dodecenoyl Coenzyme A Isomerase (No3), encoded by Ehhadh.
- 4.9017e-08 prot_Q9DBM2 [cytosol] + pmet_MA-R03379_REV [mitochondria] -> H2O [mitochondria] + Trans-2-Cis-8-Tetradecadienoyl Coenzyme A [mitochondria]. Enoyl Coenzyme A Hydratase (reversible) (No2), encoded by Ehhadh.
- 4.9017e-08 prot_Q8BMS1 [cytosol] + pmet_MA-R03379_REV [mitochondria] -> H2O [mitochondria] + Trans-2-Cis-8-Tetradecadienoyl Coenzyme A [mitochondria]. Enoyl Coenzyme A Hydratase (reversible) (No3), encoded by Hadha.
- 1.8769e-05 prot_Q99JY0 [cytosol] + pmet_MA-R03379_REV [mitochondria] -> H2O [mitochondria] + Trans-2-Cis-8-Tetradecadienoyl Coenzyme A [mitochondria]. Enoyl Coenzyme A Hydratase (reversible) (No4), encoded by Hadhb.
- 5.4466e-07 prot_Q61425 [cytosol] + pmet_MA-R03380_REV [mitochondria] -> NAD+ [mitochondria] + (3S)-3-Hydroxy-Cis-8-Tetradecenoyl Coenzyme A [mitochondria]. 3-Hydroxyacyl Coenzyme A Dehydrogenase (reversible) (No2), encoded by Hadh.
- 5.4466e-07 prot_O08756 [cytosol] + pmet_MA-R03380_REV [mitochondria] -> NAD+ [mitochondria] + (3S)-3-Hydroxy-Cis-8-Tetradecenoyl Coenzyme A [mitochondria]. 3-Hydroxyacyl Coenzyme A Dehydrogenase (reversible) (No3), encoded by Hsd17b10.
- 1.4172e-06 prot_P51660 [cytosol] + pmet_MA-R03380_REV [mitochondria] -> NAD+ [mitochondria] + (3S)-3-Hydroxy-Cis-8-Tetradecenoyl Coenzyme A [mitochondria]. 3-Hydroxyacyl Coenzyme A Dehydrogenase (reversible) (No4), encoded by Hsd17b4.
- 4.9017e-08 prot_Q8BMS1 [cytosol] + pmet_MA-R03381_REV [mitochondria] -> CoA [mitochondria] + 3-Oxo-Cis-8-Tetradecenoyl Coenzyme A [mitochondria]. Acetyl Coenzyme A C-Acyltransferase (reversible) (No2), encoded by Hadha.
- 0.00019841 prot_Q99JY0 [cytosol] + pmet_MA-R03381_REV [mitochondria] -> CoA [mitochondria] + 3-Oxo-Cis-8-Tetradecenoyl Coenzyme A [mitochondria]. Acetyl Coenzyme A C-Acyltransferase (reversible) (No3), encoded by Hadhb.
- 3 CoA + 3 FAD + 3 H2O + 3 NAD+ + octanoyl-CoA -> pmet_MA-R01009 in the mitochondria. Beta Oxidation of Med/Long Chain Fatty Acid (arm), encoded by Acadm or Acads.
- 7.7809e-06 prot_P45952 [cytosol] + pmet_MA-R01009 [mitochondria] -> 4 acetyl-CoA [mitochondria] + 3 FADH2 [mitochondria] + 3 H+ [mitochondria] + 3 NADH [mitochondria]. Beta Oxidation of Med/Long Chain Fatty Acid (No1), encoded by Acadm.
- 0.0027778 prot_Q07417 [cytosol] + pmet_MA-R01009 [mitochondria] -> 4 acetyl-CoA [mitochondria] + 3 FADH2 [mitochondria] + 3 H+ [mitochondria] + 3 NADH [mitochondria]. Beta Oxidation of Med/Long Chain Fatty Acid (No2), encoded by Acads.
- NADP+ + octanoyl-CoA -> pmet_MA-R02148 in the mitochondria. Trans-Oct-2-Enoyl Coenzyme A Reductase (arm), encoded by Mecr or Pecr.
- 0.0011111 prot_Q9DCS3 [cytosol] + pmet_MA-R02148 [mitochondria] -> (2E)-octenoyl-CoA [mitochondria] + H+ [mitochondria] + NADPH [mitochondria]. Trans-Oct-2-Enoyl Coenzyme A Reductase (No1), encoded by Mecr.
- (2E)-octenoyl-CoA + H+ + NADPH -> pmet_MA-R02148_REV in the mitochondria. Trans-Oct-2-Enoyl Coenzyme A Reductase (reversible) (arm), encoded by Mecr or Pecr.
- 0.0017361 prot_Q9DCS3 [cytosol] + pmet_MA-R02148_REV [mitochondria] -> NADP+ [mitochondria] + octanoyl-CoA [mitochondria]. Trans-Oct-2-Enoyl Coenzyme A Reductase (reversible) (No1), encoded by Mecr.
- octanoyl-CoA + ubiquinone -> pmet_MA-R02369 in the mitochondria. Acyl-CoA Oxidase (arm), encoded by Acox1 or Acox3.
- 8.0051e-05 prot_Q9R0H0 [cytosol] + pmet_MA-R02369 [mitochondria] -> (2E)-octenoyl-CoA [mitochondria] + ubiquinol [mitochondria]. Acyl-CoA Oxidase (No1), encoded by Acox1.
- 8.0051e-05 prot_Q9EPL9 [cytosol] + pmet_MA-R02369 [mitochondria] -> (2E)-octenoyl-CoA [mitochondria] + ubiquinol [mitochondria]. Acyl-CoA Oxidase (No2), encoded by Acox3.
- CoA [mitochondria] + FAD [mitochondria] + H2O [mitochondria] + NAD+ [mitochondria] + octanoyl-CoA [mitochondria] + 1.5288e-07 prot_P45952 [cytosol] + 1.5288e-07 prot_Q8BH95 [cytosol] + 1.5288e-07 prot_Q61425 [cytosol] + 1.5288e-07 prot_Q8BWT1 [cytosol] -> acetyl-CoA [mitochondria] + FADH2 [mitochondria] + H+ [mitochondria] + hexanoyl-CoA [mitochondria] + NADH [mitochondria]. Fatty Acid Beta Oxidation (C8->C6), Mitochondrial (No1), encoded by Acaa2 and Acadm and Echs1 and Hadh.
- H2O + hexanoyl-CoA -> CoA + H+ + Hexanoate (N-C6:0) in the mitochondria. Acyl-Coenzyme A Hydrolase, Mitochondrial, no gene assigned.
- hexanoyl-CoA + ubiquinone -> pmet_MA-R02372 in the mitochondria. Acyl-CoA Oxidase (arm), encoded by Acox1 or Acox3.
- 0.0031211 prot_Q9R0H0 [cytosol] + pmet_MA-R02372 [mitochondria] -> (2E)-hexenoyl-CoA [mitochondria] + ubiquinol [mitochondria]. Acyl-CoA Oxidase (No1), encoded by Acox1.
- (2E)-hexenoyl-CoA + H+ + NADPH -> pmet_MA-R02207 in the mitochondria. Trans-Hex-2-Enoyl Coenzyme A Reductase (arm), encoded by Mecr or Pecr.
- 0.0017361 prot_Q9DCS3 [cytosol] + pmet_MA-R02207 [mitochondria] -> hexanoyl-CoA [mitochondria] + NADP+ [mitochondria]. Trans-Hex-2-Enoyl Coenzyme A Reductase (No1), encoded by Mecr.
- CoA [mitochondria] + FAD [mitochondria] + H2O [mitochondria] + hexanoyl-CoA [mitochondria] + NAD+ [mitochondria] + 1.5288e-07 prot_P45952 [cytosol] + 1.5288e-07 prot_Q8BH95 [cytosol] + 1.5288e-07 prot_Q61425 [cytosol] + 1.5288e-07 prot_Q8BWT1 [cytosol] -> acetyl-CoA [mitochondria] + butyryl-CoA [mitochondria] + FADH2 [mitochondria] + H+ [mitochondria] + NADH [mitochondria]. Fatty Acid Beta Oxidation (C6->C4), Mitochondrial (No1), encoded by Acaa2 and Acadm and Echs1 and Hadh.
- butyryl-CoA [mitochondria] + CoA [mitochondria] + FAD [mitochondria] + H2O [mitochondria] + NAD+ [mitochondria] + 1.5288e-07 prot_Q07417 [cytosol] + 1.5288e-07 prot_Q8BH95 [cytosol] + 1.5288e-07 prot_Q61425 [cytosol] + 1.5288e-07 prot_Q8BWT1 [cytosol] -> 2 acetyl-CoA [mitochondria] + FADH2 [mitochondria] + H+ [mitochondria] + NADH [mitochondria]. Fatty Acid Beta Oxidation (C4->C2), Mitochondrial (No1), encoded by Acaa2 and Acads and Echs1 and Hadh.
- hexanoyl-CoA + NADP+ -> pmet_MA-R02207_REV in the mitochondria. Trans-Hex-2-Enoyl Coenzyme A Reductase (reversible) (arm), encoded by Mecr or Pecr.
- 0.0011111 prot_Q9DCS3 [cytosol] + pmet_MA-R02207_REV [mitochondria] -> (2E)-hexenoyl-CoA [mitochondria] + H+ [mitochondria] + NADPH [mitochondria]. Trans-Hex-2-Enoyl Coenzyme A Reductase (reversible) (No1), encoded by Mecr.
- (2E)-hexenoyl-CoA [mitochondria] + CoA [mitochondria] + H2O [mitochondria] + NAD+ [mitochondria] + 1.5288e-07 prot_Q8BH95 [cytosol] + 1.5288e-07 prot_Q61425 [cytosol] + 1.5288e-07 prot_Q8BWT1 [cytosol] -> acetyl-CoA [mitochondria] + butyryl-CoA [mitochondria] + H+ [mitochondria] + NADH [mitochondria]. Fatty Acid Beta Oxidation (C6:1->C4:0), Mitochondrial (No1), encoded by Acaa2 and Echs1 and Hadh.
- 0.0011111 prot_Q99MZ7 [cytosol] + pmet_MA-R02207_REV [mitochondria] -> (2E)-hexenoyl-CoA [mitochondria] + H+ [mitochondria] + NADPH [mitochondria]. Trans-Hex-2-Enoyl Coenzyme A Reductase (reversible) (No2), encoded by Pecr.
- 0.0017361 prot_Q99MZ7 [cytosol] + pmet_MA-R02207 [mitochondria] -> hexanoyl-CoA [mitochondria] + NADP+ [mitochondria]. Trans-Hex-2-Enoyl Coenzyme A Reductase (No2), encoded by Pecr.
- 0.0031211 prot_Q9EPL9 [cytosol] + pmet_MA-R02372 [mitochondria] -> (2E)-hexenoyl-CoA [mitochondria] + ubiquinol [mitochondria]. Acyl-CoA Oxidase (No2), encoded by Acox3.
- 0.0017361 prot_Q99MZ7 [cytosol] + pmet_MA-R02148_REV [mitochondria] -> NADP+ [mitochondria] + octanoyl-CoA [mitochondria]. Trans-Oct-2-Enoyl Coenzyme A Reductase (reversible) (No2), encoded by Pecr.
- 0.0011111 prot_Q99MZ7 [cytosol] + pmet_MA-R02148 [mitochondria] -> (2E)-octenoyl-CoA [mitochondria] + H+ [mitochondria] + NADPH [mitochondria]. Trans-Oct-2-Enoyl Coenzyme A Reductase (No2), encoded by Pecr.
- 6.825e-06 prot_Q07417 [cytosol] + pmet_MA-R00764 [mitochondria] -> 4 acetyl-CoA [mitochondria] + 3 FADH2 [mitochondria] + 4 H+ [mitochondria] + 4 NADH [mitochondria] + octanoyl-CoA [mitochondria]. Beta Oxidation Fatty Acid (No2), encoded by Acads.
- (2E)-hexadecenoyl-CoA + H+ + NADPH -> pmet_MA-R02028_REV in the mitochondria. Trans-Hexadec-2-Enoyl Coenzyme A Reductase (reversible) (arm), encoded by Mecr or Pecr.
- 0.0017361 prot_Q9DCS3 [cytosol] + pmet_MA-R02028_REV [mitochondria] -> NADP+ [mitochondria] + palmitoyl-CoA [mitochondria]. Trans-Hexadec-2-Enoyl Coenzyme A Reductase (reversible) (No1), encoded by Mecr.
- 7 CoA + 7 FAD + 7 H2O + 7 NAD+ + palmitoyl-CoA -> pmet_MA-R00756 in the mitochondria. Beta Oxidation of Long Chain Fatty Acid (arm), encoded by Acadm or Acads.
- 7.7809e-06 prot_P45952 [cytosol] + pmet_MA-R00756 [mitochondria] -> 8 acetyl-CoA [mitochondria] + 7 FADH2 [mitochondria] + 7 H+ [mitochondria] + 7 NADH [mitochondria]. Beta Oxidation of Long Chain Fatty Acid (No1), encoded by Acadm.
- 6.825e-06 prot_Q07417 [cytosol] + pmet_MA-R00756 [mitochondria] -> 8 acetyl-CoA [mitochondria] + 7 FADH2 [mitochondria] + 7 H+ [mitochondria] + 7 NADH [mitochondria]. Beta Oxidation of Long Chain Fatty Acid (No2), encoded by Acads.
- 4 CoA + 4 FAD + 4 H2O + 4 NAD+ + palmitoyl-CoA -> pmet_MA-R00757 in the mitochondria. Beta Oxidation of Long Chain Fatty Acid (arm), encoded by Acadm or Acads.
- 7.7809e-06 prot_P45952 [cytosol] + pmet_MA-R00757 [mitochondria] -> 4 acetyl-CoA [mitochondria] + 4 FADH2 [mitochondria] + 4 H+ [mitochondria] + 4 NADH [mitochondria] + octanoyl-CoA [mitochondria]. Beta Oxidation of Long Chain Fatty Acid (No1), encoded by Acadm.
- 6.825e-06 prot_Q07417 [cytosol] + pmet_MA-R00757 [mitochondria] -> 4 acetyl-CoA [mitochondria] + 4 FADH2 [mitochondria] + 4 H+ [mitochondria] + 4 NADH [mitochondria] + octanoyl-CoA [mitochondria]. Beta Oxidation of Long Chain Fatty Acid (No2), encoded by Acads.
- NADP+ + palmitoyl-CoA -> pmet_MA-R02028 in the mitochondria. Trans-Hexadec-2-Enoyl Coenzyme A Reductase (arm), encoded by Mecr or Pecr.
- 0.0011111 prot_Q9DCS3 [cytosol] + pmet_MA-R02028 [mitochondria] -> (2E)-hexadecenoyl-CoA [mitochondria] + H+ [mitochondria] + NADPH [mitochondria]. Trans-Hexadec-2-Enoyl Coenzyme A Reductase (No1), encoded by Mecr.
- 0.0011111 prot_Q99MZ7 [cytosol] + pmet_MA-R02028 [mitochondria] -> (2E)-hexadecenoyl-CoA [mitochondria] + H+ [mitochondria] + NADPH [mitochondria]. Trans-Hexadec-2-Enoyl Coenzyme A Reductase (No2), encoded by Pecr.
- palmitoyl-CoA + ubiquinone -> pmet_MA-R02035 in the mitochondria. Palmitoyl Coenzyme A:Oxygen 2-Oxidoreductase (arm), encoded by Acadl or Acadm or Acadvl or Acox1 or Acox3.
- 5.144e-05 prot_P51174 [cytosol] + pmet_MA-R02035 [mitochondria] -> (2E)-hexadecenoyl-CoA [mitochondria] + ubiquinol [mitochondria]. Palmitoyl Coenzyme A:Oxygen 2-Oxidoreductase (No1), encoded by Acadl.
- 7.7809e-06 prot_P45952 [cytosol] + pmet_MA-R02035 [mitochondria] -> (2E)-hexadecenoyl-CoA [mitochondria] + ubiquinol [mitochondria]. Palmitoyl Coenzyme A:Oxygen 2-Oxidoreductase (No2), encoded by Acadm.
- 5.144e-05 prot_P50544 [cytosol] + pmet_MA-R02035 [mitochondria] -> (2E)-hexadecenoyl-CoA [mitochondria] + ubiquinol [mitochondria]. Palmitoyl Coenzyme A:Oxygen 2-Oxidoreductase (No3), encoded by Acadvl.
- 8.0051e-05 prot_Q9R0H0 [cytosol] + pmet_MA-R02035 [mitochondria] -> (2E)-hexadecenoyl-CoA [mitochondria] + ubiquinol [mitochondria]. Palmitoyl Coenzyme A:Oxygen 2-Oxidoreductase (No4), encoded by Acox1.
- 8.0051e-05 prot_Q9EPL9 [cytosol] + pmet_MA-R02035 [mitochondria] -> (2E)-hexadecenoyl-CoA [mitochondria] + ubiquinol [mitochondria]. Palmitoyl Coenzyme A:Oxygen 2-Oxidoreductase (No5), encoded by Acox3.
- CoA [mitochondria] + FAD [mitochondria] + H2O [mitochondria] + NAD+ [mitochondria] + palmitoyl-CoA [mitochondria] + 4.9017e-08 prot_P50544 [cytosol] + 4.9017e-08 prot_Q8BMS1 [cytosol] + 4.9017e-08 prot_Q99JY0 [cytosol] -> acetyl-CoA [mitochondria] + FADH2 [mitochondria] + H+ [mitochondria] + myristoyl-CoA [mitochondria] + NADH [mitochondria]. Fatty Acid Beta Oxidation (C16->C14), Mitochondrial (No1), encoded by Acadvl and Hadha and Hadhb.
- 6 CoA + 6 FAD + 6 H2O + myristoyl-CoA + 6 NAD+ -> pmet_MA-R00752 in the mitochondria. Beta Oxidation of Long Chain Fatty Acid (arm), encoded by Acadm or Acads.
- 7.7809e-06 prot_P45952 [cytosol] + pmet_MA-R00752 [mitochondria] -> 7 acetyl-CoA [mitochondria] + 6 FADH2 [mitochondria] + 6 H+ [mitochondria] + 6 NADH [mitochondria]. Beta Oxidation of Long Chain Fatty Acid (No1), encoded by Acadm.
- 6.825e-06 prot_Q07417 [cytosol] + pmet_MA-R00752 [mitochondria] -> 7 acetyl-CoA [mitochondria] + 6 FADH2 [mitochondria] + 6 H+ [mitochondria] + 6 NADH [mitochondria]. Beta Oxidation of Long Chain Fatty Acid (No2), encoded by Acads.
- myristoyl-CoA + NADP+ -> pmet_MA-R02183 in the mitochondria. Trans-Tetradec-2-Enoyl Coenzyme A Reductase (arm), encoded by Mecr or Pecr.
- 0.0011111 prot_Q9DCS3 [cytosol] + pmet_MA-R02183 [mitochondria] -> (2E)-tetradecenoyl-CoA [mitochondria] + H+ [mitochondria] + NADPH [mitochondria]. Trans-Tetradec-2-Enoyl Coenzyme A Reductase (No1), encoded by Mecr.
- (2E)-tetradecenoyl-CoA + H+ + NADPH -> pmet_MA-R02183_REV in the mitochondria. Trans-Tetradec-2-Enoyl Coenzyme A Reductase (reversible) (arm), encoded by Mecr or Pecr.
- 0.0017361 prot_Q9DCS3 [cytosol] + pmet_MA-R02183_REV [mitochondria] -> myristoyl-CoA [mitochondria] + NADP+ [mitochondria]. Trans-Tetradec-2-Enoyl Coenzyme A Reductase (reversible) (No1), encoded by Mecr.
- myristoyl-CoA + ubiquinone -> pmet_MA-R02370 in the mitochondria. Acyl-CoA Oxidase (arm), encoded by Acox1 or Acox3.
- 8.0051e-05 prot_Q9R0H0 [cytosol] + pmet_MA-R02370 [mitochondria] -> (2E)-tetradecenoyl-CoA [mitochondria] + ubiquinol [mitochondria]. Acyl-CoA Oxidase (No1), encoded by Acox1.
- 8.0051e-05 prot_Q9EPL9 [cytosol] + pmet_MA-R02370 [mitochondria] -> (2E)-tetradecenoyl-CoA [mitochondria] + ubiquinol [mitochondria]. Acyl-CoA Oxidase (No2), encoded by Acox3.
- CoA [mitochondria] + FAD [mitochondria] + H2O [mitochondria] + myristoyl-CoA [mitochondria] + NAD+ [mitochondria] + 4.9017e-08 prot_P50544 [cytosol] + 4.9017e-08 prot_Q8BMS1 [cytosol] + 4.9017e-08 prot_Q99JY0 [cytosol] -> acetyl-CoA [mitochondria] + FADH2 [mitochondria] + H+ [mitochondria] + lauroyl-CoA [mitochondria] + NADH [mitochondria]. Fatty Acid Beta Oxidation (C14->C12), Mitochondrial (No1), encoded by Acadvl and Hadha and Hadhb.
- lauroyl-CoA + NADP+ -> pmet_MA-R02149 in the mitochondria. Trans-Dodec-2-Enoyl Coenzyme A Reductase (arm), encoded by Mecr or Pecr.
- 0.0011111 prot_Q9DCS3 [cytosol] + pmet_MA-R02149 [mitochondria] -> (2E)-dodecenoyl-CoA [mitochondria] + H+ [mitochondria] + NADPH [mitochondria]. Trans-Dodec-2-Enoyl Coenzyme A Reductase (No1), encoded by Mecr.
- (2E)-dodecenoyl-CoA + H+ + NADPH -> pmet_MA-R02149_REV in the mitochondria. Trans-Dodec-2-Enoyl Coenzyme A Reductase (reversible) (arm), encoded by Mecr or Pecr.
- 0.0017361 prot_Q9DCS3 [cytosol] + pmet_MA-R02149_REV [mitochondria] -> lauroyl-CoA [mitochondria] + NADP+ [mitochondria]. Trans-Dodec-2-Enoyl Coenzyme A Reductase (reversible) (No1), encoded by Mecr.
- lauroyl-CoA + ubiquinone -> pmet_MA-R02367 in the mitochondria. Acyl-CoA Oxidase (arm), encoded by Acox1 or Acox3.
- 8.0051e-05 prot_Q9R0H0 [cytosol] + pmet_MA-R02367 [mitochondria] -> (2E)-dodecenoyl-CoA [mitochondria] + ubiquinol [mitochondria]. Acyl-CoA Oxidase (No1), encoded by Acox1.
- 8.0051e-05 prot_Q9EPL9 [cytosol] + pmet_MA-R02367 [mitochondria] -> (2E)-dodecenoyl-CoA [mitochondria] + ubiquinol [mitochondria]. Acyl-CoA Oxidase (No2), encoded by Acox3.
- CoA [mitochondria] + FAD [mitochondria] + H2O [mitochondria] + lauroyl-CoA [mitochondria] + NAD+ [mitochondria] + 1.5288e-07 prot_P45952 [cytosol] + 1.5288e-07 prot_Q8BH95 [cytosol] + 1.5288e-07 prot_Q61425 [cytosol] + 1.5288e-07 prot_Q8BWT1 [cytosol] -> acetyl-CoA [mitochondria] + decanoyl-CoA [mitochondria] + FADH2 [mitochondria] + H+ [mitochondria] + NADH [mitochondria]. Fatty Acid Beta Oxidation (C12->C10), Mitochondrial (No1), encoded by Acaa2 and Acadm and Echs1 and Hadh.
- decanoyl-CoA + NADP+ -> pmet_MA-R02187 in the mitochondria. Trans-Dec-2-Enoyl Coenzyme A Reductase (arm), encoded by Mecr or Pecr.
- 0.0011111 prot_Q9DCS3 [cytosol] + pmet_MA-R02187 [mitochondria] -> (2E)-decenoyl-CoA [mitochondria] + H+ [mitochondria] + NADPH [mitochondria]. Trans-Dec-2-Enoyl Coenzyme A Reductase (No1), encoded by Mecr.
- (2E)-decenoyl-CoA [mitochondria] + CoA [mitochondria] + H2O [mitochondria] + NAD+ [mitochondria] + 1.5288e-07 prot_Q8BH95 [cytosol] + 1.5288e-07 prot_Q61425 [cytosol] + 1.5288e-07 prot_Q8BWT1 [cytosol] -> acetyl-CoA [mitochondria] + H+ [mitochondria] + NADH [mitochondria] + octanoyl-CoA [mitochondria]. Fatty Acid Beta Oxidation (C10:1->C8), Mitochondrial (No1), encoded by Acaa2 and Echs1 and Hadh.
- (2E)-decenoyl-CoA + H+ + NADPH -> pmet_MA-R02187_REV in the mitochondria. Trans-Dec-2-Enoyl Coenzyme A Reductase (reversible) (arm), encoded by Mecr or Pecr.
- 0.0017361 prot_Q9DCS3 [cytosol] + pmet_MA-R02187_REV [mitochondria] -> decanoyl-CoA [mitochondria] + NADP+ [mitochondria]. Trans-Dec-2-Enoyl Coenzyme A Reductase (reversible) (No1), encoded by Mecr.
- decanoyl-CoA + ubiquinone -> pmet_MA-R02373 in the mitochondria. Acyl-CoA Oxidase (arm), encoded by Acox1 or Acox3.
- 8.0051e-05 prot_Q9R0H0 [cytosol] + pmet_MA-R02373 [mitochondria] -> (2E)-decenoyl-CoA [mitochondria] + ubiquinol [mitochondria]. Acyl-CoA Oxidase (No1), encoded by Acox1.
- 8.0051e-05 prot_Q9EPL9 [cytosol] + pmet_MA-R02373 [mitochondria] -> (2E)-decenoyl-CoA [mitochondria] + ubiquinol [mitochondria]. Acyl-CoA Oxidase (No2), encoded by Acox3.
- decanoyl-CoA [mitochondria] + FAD [mitochondria] + H2O [mitochondria] + 2.3742e-05 prot_P45952 [cytosol] + 2.3742e-05 prot_Q8BH95 [cytosol] -> (S)-hydroxydecanoyl-CoA [mitochondria] + FADH2 [mitochondria]. Fatty Acid Beta Oxidation (C10->Ohc10), Mitochondrial (No1), encoded by Acadm and Echs1.
- CoA [mitochondria] + decanoyl-CoA [mitochondria] + FAD [mitochondria] + H2O [mitochondria] + NAD+ [mitochondria] + 1.5288e-07 prot_P45952 [cytosol] + 1.5288e-07 prot_Q8BH95 [cytosol] + 1.5288e-07 prot_Q61425 [cytosol] + 1.5288e-07 prot_Q8BWT1 [cytosol] -> acetyl-CoA [mitochondria] + FADH2 [mitochondria] + H+ [mitochondria] + NADH [mitochondria] + octanoyl-CoA [mitochondria]. Fatty Acid Beta Oxidation (C10->C8), Mitochondrial (No1), encoded by Acaa2 and Acadm and Echs1 and Hadh.
- 0.0017361 prot_Q99MZ7 [cytosol] + pmet_MA-R02187_REV [mitochondria] -> decanoyl-CoA [mitochondria] + NADP+ [mitochondria]. Trans-Dec-2-Enoyl Coenzyme A Reductase (reversible) (No2), encoded by Pecr.
- 0.0011111 prot_Q99MZ7 [cytosol] + pmet_MA-R02187 [mitochondria] -> (2E)-decenoyl-CoA [mitochondria] + H+ [mitochondria] + NADPH [mitochondria]. Trans-Dec-2-Enoyl Coenzyme A Reductase (No2), encoded by Pecr.
- FAD [mitochondria] + H2O [mitochondria] + lauroyl-CoA [mitochondria] + 4.9017e-08 prot_P45952 [cytosol] + 4.9017e-08 prot_Q8BH95 [cytosol] -> (S)-3-hydroxydodecanoyl-CoA [mitochondria] + FADH2 [mitochondria]. Fatty Acid Beta Oxidation (C12->Ohc12), Mitochondrial (No1), encoded by Acadm and Echs1.
- 0.0017361 prot_Q99MZ7 [cytosol] + pmet_MA-R02149_REV [mitochondria] -> lauroyl-CoA [mitochondria] + NADP+ [mitochondria]. Trans-Dodec-2-Enoyl Coenzyme A Reductase (reversible) (No2), encoded by Pecr.
- 0.0011111 prot_Q99MZ7 [cytosol] + pmet_MA-R02149 [mitochondria] -> (2E)-dodecenoyl-CoA [mitochondria] + H+ [mitochondria] + NADPH [mitochondria]. Trans-Dodec-2-Enoyl Coenzyme A Reductase (No2), encoded by Pecr.
- FAD [mitochondria] + H2O [mitochondria] + myristoyl-CoA [mitochondria] + 4.9017e-08 prot_P50544 [cytosol] + 4.9017e-08 prot_Q8BMS1 [cytosol] -> (S)-3-hydroxytetradecanoyl-CoA [mitochondria] + FADH2 [mitochondria]. Fatty Acid Beta Oxidation (C14->C14Oh), Mitochondrial (No1), encoded by Acadvl and Hadha.
- 0.0017361 prot_Q99MZ7 [cytosol] + pmet_MA-R02183_REV [mitochondria] -> myristoyl-CoA [mitochondria] + NADP+ [mitochondria]. Trans-Tetradec-2-Enoyl Coenzyme A Reductase (reversible) (No2), encoded by Pecr.
- 0.0011111 prot_Q99MZ7 [cytosol] + pmet_MA-R02183 [mitochondria] -> (2E)-tetradecenoyl-CoA [mitochondria] + H+ [mitochondria] + NADPH [mitochondria]. Trans-Tetradec-2-Enoyl Coenzyme A Reductase (No2), encoded by Pecr.
- FAD [mitochondria] + H2O [mitochondria] + palmitoyl-CoA [mitochondria] + 4.9017e-08 prot_P50544 [cytosol] + 4.9017e-08 prot_Q8BMS1 [cytosol] -> FADH2 [mitochondria] + 3-Hydroxyhexadecanoyl Coenzyme A [mitochondria]. Fatty Acid Beta Oxidation (C16->C16Oh), Mitochondrial (No1), encoded by Acadvl and Hadha.

Subsystem: Fatty acid oxidation